Cofactor and Prosthetic Group Biosynthesis in an organism or community that the file does not name
Subsystem of SRR9275181.asm1 (Gibbons-Lab/2021_microbiome_course_data), a genome-scale metabolic model of an organism or community that the file does not name. It holds 126 reactions and 106 genes.
The model file names no subsystems; reactions are grouped by the subsystem or pathway that their identifiers have in BiGG, VMH, KEGG or MetaCyc, so a group may be only a fragment of its pathway.

1. 4-amino-4-deoxychorismate synthase, EC 2.6.1.85
   Chorismate + L-Glutamine => 4-amino-4-deoxychorismate + L-Glutamate  (cytosol)
   Genes: k141_1444_234 or k141_751_351 or k141_751_352 or (k141_751_351 and k141_751_352)

2. 4-aminobenzoate synthase, EC 4.1.3.38
   4-amino-4-deoxychorismate => 4-Aminobenzoate + H+ + Pyruvate  (cytosol)
   Genes: k141_1444_234 or k141_751_352

3. Dihydropteroate synthase, EC 2.5.1.15
   4-Aminobenzoate + 6-hydroxymethyl-dihydropterin pyrophosphate => Dihydropteroate + Diphosphate  (cytosol)
   Genes: k141_1355_72

4. Dihydrofolate synthase, EC 6.3.2.12, 6.3.2.17
   ATP + Dihydropteroate + L-Glutamate => ADP + 7,8-Dihydrofolate + H+ + Phosphate  (cytosol)
   Genes: k141_1433_18

5. Dihydrofolate reductase, EC 1.5.1.3
   7,8-Dihydrofolate + H+ + Nicotinamide adenine dinucleotide phosphate - reduced <=> Nicotinamide adenine dinucleotide phosphate + 5,6,7,8-Tetrahydrofolate  (cytosol)
   Genes: k141_1355_72 or k141_1401_103 or k141_1401_104 or k141_1444_378

6. 1-deoxy-D-xylulose 5-phosphate synthase, EC 2.2.1.7
   Glyceraldehyde 3-phosphate + H+ + Pyruvate => CO2 + 1-deoxy-D-xylulose 5-phosphate  (cytosol)
   Genes: k141_1163_52 or k141_1444_161

7. 1-deoxy-D-xylulose reductoisomerase, EC 1.1.1.267
   1-deoxy-D-xylulose 5-phosphate + H+ + Nicotinamide adenine dinucleotide phosphate - reduced => 2-C-methyl-D-erythritol 4-phosphate + Nicotinamide adenine dinucleotide phosphate  (cytosol)
   Genes: k141_1401_153

8. 2-C-methyl-D-erythritol 4-phosphate cytidylyltransferase, EC 2.7.7.60
   2-C-methyl-D-erythritol 4-phosphate + CTP + H+ => 4-(cytidine 5'-diphospho)-2-C-methyl-D-erythritol + Diphosphate  (cytosol)
   Genes: k141_1435_145 or k141_1435_87

9. 4-(cytidine 5'-diphospho)-2-C-methyl-D-erythritol kinase, EC 2.7.1.148
   4-(cytidine 5'-diphospho)-2-C-methyl-D-erythritol + ATP => 2-phospho-4-(cytidine 5'-diphospho)-2-C-methyl-D-erythritol + ADP + H+  (cytosol)
   Genes: k141_751_273

10. 2-C-methyl-D-erythritol 2,4-cyclodiphosphate synthase, EC 4.6.1.12
   2-phospho-4-(cytidine 5'-diphospho)-2-C-methyl-D-erythritol => 2-C-methyl-D-erythritol 2,4-cyclodiphosphate + CMP  (cytosol)
   Genes: k141_1435_145

11. 2C-methyl-D-erythritol 2,4 cyclodiphosphate dehydratase
   2-C-methyl-D-erythritol 2,4-cyclodiphosphate + Nicotinamide adenine dinucleotide - reduced => 1-hydroxy-2-methyl-2-(E)-butenyl 4-diphosphate + H2O + Nicotinamide adenine dinucleotide  (cytosol)
   Genes: k141_1355_241

12. 1-hydroxy-2-methyl-2-(E)-butenyl 4-diphosphate reductase (dmpp), EC 1.17.1.2
   1-hydroxy-2-methyl-2-(E)-butenyl 4-diphosphate + H+ + Nicotinamide adenine dinucleotide - reduced => Dimethylallyl diphosphate + H2O + Nicotinamide adenine dinucleotide  (cytosol)
   Genes: k141_1401_203 or k141_1401_90

13. Dimethylallyltranstransferase, EC 2.5.1.1
   Dimethylallyl diphosphate + Isopentenyl diphosphate => Geranyl diphosphate + Diphosphate  (cytosol)
   Genes: k141_1401_93 or k141_443_136

14. Geranyltranstransferase, EC 2.5.1.10
   Geranyl diphosphate + Isopentenyl diphosphate => Farnesyl diphosphate + Diphosphate  (cytosol)
   Genes: k141_1355_38 or k141_1401_93 or k141_443_136

15. Octaprenyl pyrophosphate synthase, EC 2.5.1.90
   Farnesyl diphosphate + 5 Isopentenyl diphosphate => All-trans-Octaprenyl diphosphate + 5 Diphosphate  (cytosol)
   Genes: k141_443_136

16. 1,4-dihydroxy-2-naphthoate octaprenyltransferase, EC 2.5.1.74
   1,4-Dihydroxy-2-naphthoate + H+ + All-trans-Octaprenyl diphosphate => 2-Demethylmenaquinol 8 + CO2 + Diphosphate  (cytosol)
   Genes: k141_1401_128 or k141_1444_103

17. S-adenosylmethione:2-demthylmenaquinole methyltransferase (menaquinone 8), EC 2.1.1.163
   2-Demethylmenaquinol 8 + S-Adenosyl-L-methionine => S-Adenosyl-L-homocysteine + H+ + Menaquinol 8  (cytosol)
   Genes: k141_1444_60

18. Undecaprenyl diphosphate synthase, EC 2.5.1.31
   Farnesyl diphosphate + 8 Isopentenyl diphosphate + H+ => 8 Diphosphate + Undecaprenyl diphosphate  (cytosol)
   Genes: k141_1355_38 or (k141_1355_38 and k141_443_136)

19. 1-hydroxy-2-methyl-2-(E)-butenyl 4-diphosphate reductase (ipdp), EC 1.17.1.2
   1-hydroxy-2-methyl-2-(E)-butenyl 4-diphosphate + H+ + Nicotinamide adenine dinucleotide - reduced => H2O + Isopentenyl diphosphate + Nicotinamide adenine dinucleotide  (cytosol)
   Genes: k141_1401_203

20. Pyridoxine 5'-phosphate synthase
   1-deoxy-D-xylulose 5-phosphate + Nicotinamide adenine dinucleotide + O-Phospho-4-hydroxy-L-threonine => CO2 + 2 H2O + H+ + Nicotinamide adenine dinucleotide - reduced + Pyridoxine 5'-phosphate + Phosphate  (cytosol)
   Genes: k141_1401_236 or (k141_1401_236 and k141_1435_92)

21. Pyridoxine 5'-phosphate oxidase, EC 1.4.3.5
   O2 + Pyridoxine 5'-phosphate => Hydrogen peroxide + Pyridoxal 5'-phosphate  (cytosol)
   Genes: k141_84_140

22. D-alanine transaminase
   D-Alanine + Pyridoxal 5'-phosphate => Pyridoxamine 5'-phosphate + Pyruvate  (cytosol)
   Genes: k141_751_39

23. Pyridoxamine 5'-phosphate oxidase, EC 1.4.3.5
   H2O + O2 + Pyridoxamine 5'-phosphate => Hydrogen peroxide + Ammonium + Pyridoxal 5'-phosphate  (cytosol)
   Genes: k141_84_140

24. Alanine transaminase
   L-Alanine + Pyridoxal 5'-phosphate => Pyridoxamine 5'-phosphate + Pyruvate  (cytosol)
   Genes: k141_751_39

25. Pyridoxal 5-phosphate phosphatase, EC 3.1.3.74
   H2O + Pyridoxal 5'-phosphate => Phosphate + Pyridoxal  (cytosol)
   Genes: k141_1444_104

26. Pyridoxal 5-phosphate synthase, EC 4.3.3.6
   Glyceraldehyde 3-phosphate + L-Glutamine + D-Ribulose 5-phosphate <=> L-Glutamate + 3 H2O + H+ + Phosphate + Pyridoxal 5'-phosphate  (cytosol)

27. Glutamyl-tRNA synthetase, EC 6.1.1.17, 6.1.1.24
   ATP + L-Glutamate + TRNA (Glu) => AMP + L-Glutamyl-tRNA(Glu) + Diphosphate  (cytosol)
   Genes: k141_1403_81 or k141_840_36

28. Glutamyl-tRNA reductase, EC 1.2.1.70
   L-Glutamyl-tRNA(Glu) + H+ + Nicotinamide adenine dinucleotide phosphate - reduced => L-Glutamate 1-semialdehyde + Nicotinamide adenine dinucleotide phosphate + TRNA (Glu)  (cytosol)

29. Glutamate-1-semialdehyde aminotransferase, EC 5.4.3.8
   L-Glutamate 1-semialdehyde <=> 5-Amino-4-oxopentanoate  (cytosol)

30. Porphobilinogen synthase, EC 4.2.1.24
   2 5-Amino-4-oxopentanoate => 2 H2O + H+ + Porphobilinogen  (cytosol)

31. O-Phospho-4-hydroxy-L-threonine:2-oxoglutarate aminotransferase, EC 2.6.1.52
   L-Glutamate + 2-Oxo-3-hydroxy-4-phosphobutanoate <=> 2-Oxoglutarate + O-Phospho-4-hydroxy-L-threonine  (cytosol)
   Genes: k141_1243_321

32. 2-succinyl-5-enolpyruvyl-6-hydroxy-3-cyclohexene-1-carboxylate synthase, EC 2.2.1.9
   2-Oxoglutarate + H+ + Isochorismate => 2-succinyl-5-enolpyruvyl-6-hydroxy-3-cyclohexene-1-carboxylate + CO2  (cytosol)

33. 2-succinyl-6-hydroxy-2,4-cyclohexadiene 1-carboxylate synthase, EC 4.2.99.20
   2-succinyl-5-enolpyruvyl-6-hydroxy-3-cyclohexene-1-carboxylate => 2-Succinyl-6-hydroxy-2,4-cyclohexadiene-1-carboxylate + Pyruvate  (cytosol)
   Genes: k141_1355_155

34. O-succinylbenzoate-CoA synthase, EC 4.2.1.113
   2-Succinyl-6-hydroxy-2,4-cyclohexadiene-1-carboxylate => H2O + O-Succinylbenzoate  (cytosol)

35. O-succinylbenzoate-CoA ligase, EC 6.2.1.26
   ATP + Coenzyme A + O-Succinylbenzoate => AMP + Diphosphate + O-Succinylbenzoyl-CoA  (cytosol)
   Genes: k141_1243_272 or k141_376_52

36. 1,4-dihydroxy-2-napthoyl-CoA synthase
   H+ + O-Succinylbenzoyl-CoA => 1,4-dihydroxy-2-napthoyl-CoA + H2O  (cytosol)

37. 1,4-dihydroxy-2-napthoyl-CoA thioesterase
   1,4-dihydroxy-2-napthoyl-CoA + H2O => Coenzyme A + 1,4-Dihydroxy-2-naphthoate + H+  (cytosol)
   Genes: k141_1401_364

38. 4-Hydroxy-L-threonine synthase, EC 4.2.3.1
   H2O + O-Phospho-4-hydroxy-L-threonine => 4-Hydroxy-L-threonine + Phosphate  (cytosol)
   Genes: k141_1444_326

39. 4-Hydroxy-L-threonine kinase, EC 2.7.1
   4-Hydroxy-L-threonine + ATP => ADP + H+ + O-Phospho-4-hydroxy-L-threonine  (cytosol)

40. Pyridoxine 5-phosphate phosphatase, EC 3.1.3.74
   H2O + Pyridoxine 5'-phosphate => Phosphate + Pyridoxine  (cytosol)
   Genes: k141_1444_104

41. Pyridoxine kinase, EC 2.7.1.35
   ATP + Pyridoxine => ADP + H+ + Pyridoxine 5'-phosphate  (cytosol)
   Genes: k141_377_268

42. Thiazole phosphate synthesis
   ATP + L-Cysteine + 1-deoxy-D-xylulose 5-phosphate + L-Tyrosine => 4-Hydroxy-benzyl alcohol + 4-Methyl-5-(2-phosphoethyl)-thiazole + L-Alanine + AMP + CO2 + H2O + H+ + Diphosphate  (cytosol)
   Genes: k141_1243_166 or k141_443_296 or k141_751_73 or k141_751_76 or k141_84_60 or (k141_443_296 and k141_751_73) or (k141_751_73 and k141_84_60) or (k141_751_73 and k141_751_74 and k141_751_76)

43. Thiamine-phosphate diphosphorylase, EC 2.5.1.3
   2-Methyl-4-amino-5-hydroxymethylpyrimidine diphosphate + 4-Methyl-5-(2-phosphoethyl)-thiazole + H+ => Diphosphate + Thiamin monophosphate  (cytosol)
   Genes: k141_751_71 or k141_751_77

44. Thiamine-phosphate kinase, EC 2.7.4.16
   ATP + Thiamin monophosphate => ADP + Thiamine diphosphate  (cytosol)
   Genes: k141_127_4

45. Thiamin pyrophosphatase, EC 3.6.1.-, 3.6.1.15
   H2O + Thiamine diphosphate => H+ + Phosphate + Thiamin monophosphate  (cytosol)
   Genes: k141_443_57

46. Acidphosphatase, EC 3.1.3.2
   2 H2O + Thiamine diphosphate => H+ + 2 Phosphate + Thiamin  (cytosol)

47. 8-amino-7-oxononanoate synthase, EC 2.3.1.47
   L-Alanine + H+ + Pimeloyl-CoA <=> 8-Amino-7-oxononanoate + CO2 + Coenzyme A  (cytosol)
   Genes: k141_747_41 or k141_751_217

48. Adenosylmethionine-8-amino-7-oxononanoate transaminase, EC 2.6.1.62
   8-Amino-7-oxononanoate + S-Adenosyl-L-methionine <=> S-Adenosyl-4-methylthio-2-oxobutanoate + 7,8-Diaminononanoate  (cytosol)
   Genes: k141_747_42

49. Dethiobiotin synthase, EC 6.3.3.3
   ATP + CO2 + 7,8-Diaminononanoate => ADP + Dethiobiotin + 3 H+ + Phosphate  (cytosol)
   Genes: k141_747_38

50. Biotin synthase (ala-L producing)
   L-Cysteine + Dethiobiotin <=> L-Alanine + Biotin + 2 H+  (cytosol)
   Genes: k141_747_42

51. Biotin synthase, EC 2.8.1.6
   Dethiobiotin + 2 Sulfur <=> Biotin + Hydrogen sulfide  (cytosol)
   Genes: k141_1243_167 or k141_747_42

52. Biotin synthase, EC 2.8.1.6
   S-Adenosyl-L-methionine + Dethiobiotin + Sulfur => Biotin + 5'-Deoxyadenosine + H+ + L-Methionine  (cytosol)
   Genes: k141_747_42

53. 5'-deoxyadenosine nuclosidase
   5'-Deoxyadenosine + H2O => 5'-deoxyribose + Adenine  (cytosol)

54. DTBTST
   2 S-Adenosyl-L-methionine + Dethiobiotin + Sulfur => Biotin + 2 5'-Deoxyadenosine + 2 L-Methionine  (cytosol)
   Genes: k141_747_42

55. Adenosyl cobinamide kinase, EC 2.7.1.156
   Adenosyl cobinamide + ATP => Adenosyl cobinamide phosphate + ADP + H+  (cytosol)
   Genes: k141_690_31

56. S-adenosylmethione:2-demethylmenaquinone methyltransferase
   2-Demethylmenaquinone 8 + S-Adenosyl-L-methionine => S-Adenosyl-L-homocysteine + H+ + Menaquinone 8  (cytosol)
   Genes: k141_1444_60

57. L-aspartate oxidase
   L-Aspartate + Menaquinone 8 => H+ + Iminoaspartate + Menaquinol 8  (cytosol)
   Genes: k141_443_41

58. Quinolinate synthase, EC 2.5.1.72
   Dihydroxyacetone phosphate + Iminoaspartate => 2 H2O + Phosphate + Quinolinate  (cytosol)
   Genes: k141_443_56

59. Nicotinate-nucleotide diphosphorylase (carboxylating), EC 2.4.2.19
   2 H+ + 5-Phospho-alpha-D-ribose 1-diphosphate + Quinolinate => CO2 + Nicotinate D-ribonucleotide + Diphosphate  (cytosol)
   Genes: k141_840_15

60. 4-amino-2-methyl-5-phosphomethylpyrimidine synthetase
   5-amino-1-(5-phospho-D-ribosyl)imidazole + H2O + Nicotinamide adenine dinucleotide => 4-Amino-2-methyl-5-phosphomethylpyrimidine + 2 Formate + 3 H+ + Nicotinamide adenine dinucleotide - reduced  (cytosol)
   Genes: k141_751_75

61. Phosphomethylpyrimidine kinase, EC 2.7.4.7
   4-Amino-2-methyl-5-phosphomethylpyrimidine + ATP => 2-Methyl-4-amino-5-hydroxymethylpyrimidine diphosphate + ADP  (cytosol)
   Genes: k141_377_268 or k141_751_71

62. Aspartate 1-decarboxylase, EC 4.1.1.11, 4.1.1.15
   L-Aspartate + H+ => Beta-Alanine + CO2  (cytosol)
   Genes: k141_1030_106 or k141_840_4

63. Pantothenate synthase, EC 6.3.2.1
   Beta-Alanine + ATP + (R)-Pantoate => AMP + H+ + (R)-Pantothenate + Diphosphate  (cytosol)
   Genes: k141_1030_107

64. L-aspartate oxidase
   L-Aspartate + Ubiquinone-8 => H+ + Iminoaspartate + Ubiquinol-8  (cytosol)
   Genes: k141_443_41

65. L-aspartate oxidase, EC 1.5.99
   L-Aspartate + Fumarate => H+ + Iminoaspartate + Succinate  (cytosol)
   Genes: k141_443_41

66. L-aspartate oxidase, EC 1.4.3.16
   L-Aspartate + O2 => Hydrogen peroxide + H+ + Iminoaspartate  (cytosol)
   Genes: k141_443_41

67. 6-carboxyhexanoate-CoA ligase, EC 6.2.1.14
   ATP + Coenzyme A + Pimelate => AMP + Pimeloyl-CoA + Diphosphate  (cytosol)

68. 3,4-Dihydroxy-2-butanone-4-phosphate synthase, EC 4.1.99.12
   D-Ribulose 5-phosphate => 3,4-dihydroxy-2-butanone 4-phosphate + Formate  (cytosol)
   Genes: k141_128_167 or k141_1355_120

69. Riboflavin synthase, EC 2.5.1.78, 2.5.1.9
   4-(1-D-Ribitylamino)-5-aminouracil + 3,4-dihydroxy-2-butanone 4-phosphate => 6,7-Dimethyl-8-(1-D-ribityl)lumazine + 2 H2O + Phosphate  (cytosol)
   Genes: k141_1030_131 or k141_840_30 or (k141_1030_131 and k141_840_30)

70. Riboflavin synthase, EC 2.5.1.9
   2 6,7-Dimethyl-8-(1-D-ribityl)lumazine => 4-(1-D-Ribitylamino)-5-aminouracil + Riboflavin C17H20N4O6  (cytosol)
   Genes: k141_1030_131 or k141_840_30 or (k141_1030_131 and k141_840_30)

71. Riboflavin kinase, EC 2.7.1.26
   ATP + Riboflavin C17H20N4O6 => ADP + FMN C17H19N4O9P + H+  (cytosol)
   Genes: k141_1355_226

72. FMN adenylyltransferase, EC 2.7.7.2
   ATP + FMN C17H19N4O9P + H+ => Flavin adenine dinucleotide oxidized + Diphosphate  (cytosol)
   Genes: k141_1355_226

73. FMN reductase, EC 1.5.1.-, 1.5.1.38, 1.5.1.39
   FMN C17H19N4O9P + H+ + Nicotinamide adenine dinucleotide phosphate - reduced => Reduced FMN + Nicotinamide adenine dinucleotide phosphate  (cytosol)
   Genes: k141_747_17

74. 2,3-dihydroxybenzoylserine hydrolase
   2,3-dihydroxybenzoylserine + H2O => 2,3-Dihydroxybenzoate + L-Serine  (cytosol)

75. 2,3-dihydro-2,3-dihydroxybenzoate dehydrogenase, EC 1.3.1.28
   2,3-Dihydro-2,3-dihydroxybenzoate + Nicotinamide adenine dinucleotide <=> 2,3-Dihydroxybenzoate + H+ + Nicotinamide adenine dinucleotide - reduced  (cytosol)
   Genes: k141_1243_275 or k141_1444_378

76. 1-Deoxy-D-xylulose kinase, EC 2.7.1
   ATP + 1-deoxy-D-xylulose => ADP + 1-deoxy-D-xylulose 5-phosphate + H+  (cytosol)
   Genes: k141_751_82

77. Erythrose 4-phosphate dehydrogenase, EC 1.2.1.72
   D-Erythrose 4-phosphate + H2O + Nicotinamide adenine dinucleotide <=> 4-Phospho-D-erythronate + 2 H+ + Nicotinamide adenine dinucleotide - reduced  (cytosol)
   Genes: k141_1030_121

78. Erythronate 4-phosphate (4per) dehydrogenase, EC 1.1.1.290
   4-Phospho-D-erythronate + Nicotinamide adenine dinucleotide <=> H+ + Nicotinamide adenine dinucleotide - reduced + 2-Oxo-3-hydroxy-4-phosphobutanoate  (cytosol)
   Genes: k141_1433_190 or k141_443_228

79. GDP diphosphokinase, EC 2.7.6.5
   ATP + GDP => AMP + H+ + Guanosine 3',5'-bis(diphosphate)  (cytosol)
   Genes: k141_1444_211 or k141_751_277

80. Guanosine-3',5'-bis(diphosphate) 3'-diphosphatase, EC 3.1.7.2
   H2O + Guanosine 3',5'-bis(diphosphate) => GDP + Diphosphate  (cytosol)
   Genes: k141_1401_209 or k141_1444_211

81. Glutathione oxidoreductase, EC 1.8.1.7
   Oxidized glutathione + H+ + Nicotinamide adenine dinucleotide phosphate - reduced <=> 2 Reduced glutathione + Nicotinamide adenine dinucleotide phosphate  (cytosol)
   Genes: k141_1243_115 or k141_840_20

82. Glutathione hydralase (periplasmic), EC 3.4.19.13
   Reduced glutathione + H2O => Cys Gly + L-Glutamate  (periplasm)

83. GTP cyclohydrolase I, EC 3.5.4.16
   GTP + H2O => 2-Amino-4-hydroxy-6-(erythro-1,2,3-trihydroxypropyl)dihydropteridine triphosphate + Formate + H+  (cytosol)
   Genes: k141_1435_80

84. Dihydroneopterin triphosphate pyrophosphatase, EC 3.6.1.67
   2-Amino-4-hydroxy-6-(erythro-1,2,3-trihydroxypropyl)dihydropteridine triphosphate + H2O => Dihydroneopterin monophosphate + H+ + Diphosphate  (cytosol)
   Genes: k141_1435_174 or k141_1444_264 or k141_376_1

85. Dihydroneopterin monophosphate dephosphorylase, EC 3.6.1.-
   Dihydroneopterin monophosphate + H2O => Dihydroneopterin + Phosphate  (cytosol)
   Genes: k141_1435_174 or k141_1435_47 or k141_1444_264 or k141_376_1

86. Dihydroneopterin aldolase reversible, EC 4.1.2.25
   Dihydroneopterin <=> 6-hydroxymethyl dihydropterin + Glycolaldehyde  (cytosol)
   Genes: k141_377_292

87. 6-hydroxymethyl-dihydropterin pyrophosphokinase, EC 2.7.6.3
   6-hydroxymethyl dihydropterin + ATP => 6-hydroxymethyl-dihydropterin pyrophosphate + AMP + H+  (cytosol)

88. GTP cyclohydrolase II (25drapp), EC 3.5.4.25
   GTP + 3 H2O => 2,5-Diamino-6-(ribosylamino)-4-(3H)-pyrimidinone 5'-phosphate + Formate + 2 H+ + Diphosphate  (cytosol)
   Genes: k141_128_167

89. Diaminohydroxyphosphoribosylaminopryrimidine deaminase (25drapp), EC 3.5.4.26
   2,5-Diamino-6-(ribosylamino)-4-(3H)-pyrimidinone 5'-phosphate + H2O + H+ => 5-Amino-6-(5'-phosphoribosylamino)uracil + Ammonium  (cytosol)
   Genes: k141_1355_36

90. 5-amino-6-(5-phosphoribosylamino)uracil reductase, EC 1.1.1.193
   5-Amino-6-(5'-phosphoribosylamino)uracil + H+ + Nicotinamide adenine dinucleotide phosphate - reduced => 5-Amino-6-(5'-phosphoribitylamino)uracil + Nicotinamide adenine dinucleotide phosphate  (cytosol)
   Genes: k141_1355_36

91. Pyrimidine phosphatase, EC 3.1.3.-, 3.1.3.104
   5-Amino-6-(5'-phosphoribitylamino)uracil + H2O => 4-(1-D-Ribitylamino)-5-aminouracil + Phosphate  (cytosol)
   Genes: k141_1433_154 or (k141_1030_131 and k141_840_30)

92. GTP diphosphokinase, EC 2.7.6.5
   ATP + GTP => AMP + Guanosine 3'-diphosphate 5'-triphosphate + H+  (cytosol)
   Genes: k141_1444_211 or k141_751_277

93. Guanosine 3'-diphosphate 5'-triphosphate 3'-diphosphatase, EC 3.1.7.2
   Guanosine 3'-diphosphate 5'-triphosphate + H2O => GTP + Diphosphate  (cytosol)
   Genes: k141_1401_209 or k141_1444_211

94. Hydroxyethylthiazole kinase, EC 2.7.1.50
   4-Methyl-5-(2-hydroxyethyl)-thiazole + ATP => 4-Methyl-5-(2-phosphoethyl)-thiazole + ADP + H+  (cytosol)
   Genes: k141_1243_166 or k141_1435_88 or k141_751_77

95. Hydroxymethylpyrimidine kinase (ATP), EC 2.7.1.49
   4-Amino-5-hydroxymethyl-2-methylpyrimidine + ATP => 4-Amino-2-methyl-5-phosphomethylpyrimidine + ADP + H+  (cytosol)
   Genes: k141_751_71

96. Isochorismate synthase, EC 5.4.4.2
   Chorismate <=> Isochorismate  (cytosol)

97. Isochorismatase, EC 3.3.2.1
   H2O + Isochorismate => 2,3-Dihydro-2,3-dihydroxybenzoate + Pyruvate  (cytosol)

98. L threonine kinase, EC 2.7.1.177
   ATP + L-Threonine => ADP + H+ + L-Threonine O-3-phosphate  (cytosol)
   Genes: k141_1355_276 or k141_1435_25

99. L threonine phosphate decarboxylase, EC 4.1.1.81
   H+ + L-Threonine O-3-phosphate => D-1-Aminopropan-2-ol O-phosphate + CO2  (cytosol)
   Genes: k141_443_232 or k141_690_24

100. 3-methyl-2-oxobutanoate hydroxymethyltransferase, EC 2.1.2.11
   3-Methyl-2-oxobutanoate + H2O + 5,10-Methylenetetrahydrofolate => 2-Dehydropantoate + 5,6,7,8-Tetrahydrofolate  (cytosol)
   Genes: k141_751_280

101. 2-dehydropantoate 2-reductase, EC 1.1.1.169
   2-Dehydropantoate + H+ + Nicotinamide adenine dinucleotide phosphate - reduced => Nicotinamide adenine dinucleotide phosphate + (R)-Pantoate  (cytosol)
   Genes: k141_1401_81

102. NAD diphosphatase, EC 3.6.1.22, 3.6.1.9
   H2O + Nicotinamide adenine dinucleotide => AMP + 2 H+ + NMN  (cytosol)
   Genes: k141_376_1 or k141_747_10 or k141_751_245

103. Nicotinamide-nucleotide adenylyltransferase, EC 2.7.7.1, 2.7.7.18
   ATP + H+ + NMN => Nicotinamide adenine dinucleotide + Diphosphate  (cytosol)
   Genes: k141_1401_162 or k141_376_1

104. Nicotinamide-nucleotide amidase, EC 3.5.1.42
   H2O + NMN => Ammonium + Nicotinate D-ribonucleotide  (cytosol)
   Genes: k141_751_269

105. NAD kinase, EC 2.7.1.23
   ATP + Nicotinamide adenine dinucleotide => ADP + H+ + Nicotinamide adenine dinucleotide phosphate  (cytosol)
   Genes: k141_1435_93

106. NAD nucleosidase, EC 3.2.2.5, 3.2.2.6, 3.5.1.-
   H2O + Nicotinamide adenine dinucleotide => ADPribose + H+ + Nicotinamide  (cytosol)

107. NAD synthase (nh3), EC 6.3.1.5, 6.3.5.1
   ATP + Deamino-NAD+ + Ammonium => AMP + H+ + Nicotinamide adenine dinucleotide + Diphosphate  (cytosol)
   Genes: k141_377_104

108. Nicotinic acid mononucleotide pyrophosphorylase, EC 6.3.4.21
   ATP + H2O + Nicotinate + 5-Phospho-alpha-D-ribose 1-diphosphate => ADP + Nicotinate D-ribonucleotide + Phosphate + Diphosphate  (cytosol)
   Genes: k141_690_18

109. Phosphopantothenate-cysteine ligase, EC 6.3.2.5
   D-4'-Phosphopantothenate + CTP + L-Cysteine => N-((R)-4-Phosphopantothenoyl)-L-cysteine + CMP + H+ + Diphosphate  (cytosol)
   Genes: k141_1433_23

110. Phosphopantothenoylcysteine decarboxylase, EC 4.1.1.36
   N-((R)-4-Phosphopantothenoyl)-L-cysteine + H+ => CO2 + Pantetheine 4'-phosphate  (cytosol)
   Genes: k141_1433_23

111. Pantetheine-phosphate adenylyltransferase, EC 2.7.7.3
   ATP + H+ + Pantetheine 4'-phosphate => Dephospho-CoA + Diphosphate  (cytosol)
   Genes: k141_376_99

112. Dephospho-CoA kinase, EC 2.7.1.24
   ATP + Dephospho-CoA => ADP + Coenzyme A + H+  (cytosol)
   Genes: k141_1401_313

113. Pyridoxamine kinase, EC 2.7.1.35
   ATP + Pyridoxamine => ADP + H+ + Pyridoxamine 5'-phosphate  (cytosol)
   Genes: k141_377_268

114. Ribosylnicotinamide kinase, EC 2.7.1.22
   ATP + N Ribosylnicotinamide => ADP + H+ + NMN  (cytosol)

115. Tyrosine lyase, EC 4.1.99.19
   S-Adenosyl-L-methionine + Nicotinamide adenine dinucleotide phosphate - reduced + L-Tyrosine => P-Cresol + 5'-Deoxyadenosine + Dehydroglycine + H+ + L-Methionine + Nicotinamide adenine dinucleotide phosphate  (cytosol)
   Genes: k141_751_76

116. Uroporphyrinogen-III synthase, EC 4.2.1.75
   Hydroxymethylbilane => H2O + Uroporphyrinogen III  (cytosol)

117. Uroporphyrinogen methyltransferase, EC 2.1.1.107
   2 S-Adenosyl-L-methionine + Uroporphyrinogen III => 2 S-Adenosyl-L-homocysteine + Dihydrosirohydrochlorin + H+  (cytosol)
   Genes: k141_1243_107 or k141_1243_118

118. Sirohydrochlorin dehydrogenase (NAD), EC 1.3.1.76
   Dihydrosirohydrochlorin + Nicotinamide adenine dinucleotide => H+ + Nicotinamide adenine dinucleotide - reduced + Sirohydrochlorin  (cytosol)
   Genes: k141_1243_107 or k141_1243_118

119. Sirohydrochlorin ferrochelatase, EC 4.99.1.4
   Fe2+ + Sirohydrochlorin => 3 H+ + Siroheme  (cytosol)
   Genes: k141_1243_107 or k141_1243_118

120. Uroporphyrinogen decarboxylase (uroporphyrinogen III), EC 4.1.1.37
   4 H+ + Uroporphyrinogen III => 4 CO2 + Coproporphyrinogen III  (cytosol)

121. Coproporphyrinogen oxidase (O2 required), EC 1.3.3.3
   Coproporphyrinogen III + 2 H+ + O2 => 2 CO2 + 2 H2O + Protoporphyrinogen IX  (cytosol)
   Genes: k141_1435_12

122. Protoporphyrinogen oxidase (aerobic), EC 1.3.3.4
   1.5 O2 + Protoporphyrinogen IX => 3 H2O + Protoporphyrin  (cytosol)
   Genes: k141_1355_35

123. Ferrochelatase, EC 4.99.1.1
   Fe2+ + Protoporphyrin => 2 H+ + Protoheme  (cytosol)

124. Oxygen Independent coproporphyrinogen-III oxidase, EC 1.3.98.3, 1.3.99.22
   2 S-Adenosyl-L-methionine + Coproporphyrinogen III => 2 CO2 + 2 5'-Deoxyadenosine + 2 L-Methionine + Protoporphyrinogen IX  (cytosol)
   Genes: k141_1435_12

125. Iron-sulfur cluster damage (peroxide, spontaneous)
   2 [4Fe-4S] iron-sulfur cluster + Hydrogen peroxide + 2 H+ => 2 [3Fe-4S] damaged iron-sulfur cluster + 2 Iron (Fe3+) + 2 H2O  (cytosol)
   Genes: none (spontaneous)

126. Iron-sulfur cluster repair
   [3Fe-4S] damaged iron-sulfur cluster + Fe2+ => [4Fe-4S] iron-sulfur cluster  (cytosol)
   Genes: k141_443_344

Genes: k141_1444_326, k141_1444_234, k141_751_352, k141_751_351, k141_690_31, k141_751_39, k141_747_42, k141_1444_60, k141_751_75, k141_747_41, k141_751_217, k141_1355_36, k141_1030_106, k141_840_4, k141_443_41, k141_1243_167, k141_751_273, k141_1435_12, k141_128_167, k141_1355_120, k141_747_38, k141_1243_275, k141_1444_378, k141_1355_72, k141_1401_103, k141_1401_104, k141_1433_18, k141_1401_128, k141_1444_103, k141_1401_364, k141_377_292, k141_1401_93, k141_443_136, k141_1401_203, k141_1401_90, k141_1435_174, k141_1435_47, k141_1444_264, k141_376_1, k141_1401_313, k141_1401_81, k141_1401_153, k141_1163_52, k141_1444_161, k141_751_82, k141_1030_121, k141_443_344, k141_1355_226, k141_747_17, k141_1444_211, k141_751_277, k141_1401_209, k141_1403_81, k141_840_36, k141_1355_38, k141_1243_115, k141_840_20, k141_1435_80, k141_1243_166, k141_1435_88, k141_751_77, k141_751_71, k141_1355_276, k141_1435_25, k141_1355_241, k141_1435_145, k141_1435_87, k141_751_280, k141_747_10, k141_751_245, k141_1435_93, k141_377_104, k141_690_18, k141_1401_162, k141_751_269, k141_840_15, k141_1243_321, k141_1030_107, k141_84_140, k141_1401_236, k141_1435_92, k141_1444_104, k141_1433_190, k141_443_228, k141_1433_154, k141_1030_131, k141_840_30, k141_377_268, k141_1433_23, k141_1355_35, k141_376_99, k141_443_56, k141_1355_155, k141_1243_107, k141_1243_118, k141_1243_272, k141_376_52, k141_443_57, k141_443_232, k141_690_24, k141_443_296, k141_751_73, k141_751_76, k141_84_60, k141_751_74, k141_127_4